One subsystem of AGORA2 Klebsiella pneumoniae UHKPC01, a genome-scale metabolic model of Klebsiella pneumoniae UHKPC01, version 2.01: 4 reactions and 6 genes.
Reactions are grouped by the subsystem they have in other AGORA2 strains.

1. Adenine Phosphoribosyltransferase, EC 2.4.2.7, 2.4.2.8
   Adenine + 5-Phospho-alpha-D-ribose 1-diphosphate -> AMP + Diphosphate  (cytoplasm)
   Genes: HK56_RS24825 or WP_002892145.1

2. Guanine Phosphoribosyltransferase, EC 2.4.2.22, 2.4.2.7, 2.4.2.8
   Guanine + 5-Phospho-alpha-D-ribose 1-diphosphate -> GMP + Diphosphate  (cytoplasm)
   Genes: HK56_RS20260 or HK56_RS08015

3. Hypoxanthine Phosphoribosyltransferase (Hypoxanthine), EC 2.4.2.8
   Hypoxanthine + 5-Phospho-alpha-D-ribose 1-diphosphate -> IMP + Diphosphate  (cytoplasm)
   Genes: HK56_RS20260

4. uracil phosphoribosyltransferase, EC 2.4.2.9
   5-Phospho-alpha-D-ribose 1-diphosphate + uracil -> Diphosphate + UMP  (cytoplasm)
   Genes: unknown gene and (HK56_RS07395 or WP_002913827.1)

Genes: HK56_RS24825, WP_002892145.1, HK56_RS20260, HK56_RS08015, HK56_RS07395, WP_002913827.1

Subsystem: Nucleotide salvage pathway